# Cardiolipin Biosynthesis CL(a-13:0/a-13:0/a-17:0/a-13:0) (SMP0043698, PW044602)

Organism: Homo sapiens
Category: Disease

## Reactions and transport
1. NADH + Dihydroxyacetone phosphate + Hydrogen Ion => NAD + Glycerol 3-phosphate; catalysed by Glycerol-3-phosphate dehydrogenase [NAD(+)], cytoplasmic (GPD1)
2. Anteisotridecanoyl-CoA + Glycerol 3-phosphate => Coenzyme A + LPA(a-13:0/0:0); catalysed by Glycerol-3-phosphate acyltransferase 1, mitochondrial (GPAM)
3. Anteisotridecanoyl-CoA + LPA(a-13:0/0:0) => Coenzyme A + PA(a-13:0/a-13:0); catalysed by 1-acyl-sn-glycerol-3-phosphate acyltransferase epsilon (AGPAT5)
4. Cytidine triphosphate + PA(a-13:0/a-13:0) => CDP-DG(a-13:0/a-13:0) + Pyrophosphate; catalysed by Phosphatidate cytidylyltransferase 2 (CDS2); EC 2.7.7.41
5. CDP-DG(a-13:0/a-13:0) + Glycerol 3-phosphate => Cytidine monophosphate + PGP(a-13:0/a-13:0); catalysed by CDP-diacylglycerol--glycerol-3-phosphate 3-phosphatidyltransferase, mitochondrial (PGS1); EC 2.7.8.5
6. Water + PGP(a-13:0/a-13:0) => Phosphate + PG(a-13:0/a-13:0); catalysed by Phosphatidylglycerophosphatase and protein-tyrosine phosphatase 1 (PTPMT1)
7. CDP-DG(a-17:0/a-13:0) + PG(a-13:0/a-13:0) => Cytidine monophosphate + CL(a-13:0/a-13:0/a-17:0/a-13:0); catalysed by Cardiolipin synthase (CRLS1)

## Linked pathways
Glycolysis via Dihydroxyacetone phosphate

## Proteins
Phosphatidate cytidylyltransferase 2 (CDS2, O95674); Cardiolipin synthase (CRLS1, Q9UJA2); CDP-diacylglycerol--glycerol-3-phosphate 3-phosphatidyltransferase, mitochondrial (PGS1, Q32NB8); Glycerol-3-phosphate acyltransferase 1, mitochondrial (GPAM, Q9HCL2); Glycerol-3-phosphate dehydrogenase [NAD(+)], cytoplasmic (GPD1, P21695); Phosphatidylglycerophosphatase and protein-tyrosine phosphatase 1 (PTPMT1, Q8WUK0); 1-acyl-sn-glycerol-3-phosphate acyltransferase epsilon (AGPAT5, Q9NUQ2)

## Metabolites
Anteisotridecanoyl-CoA; CDP-DG(a-13:0/a-13:0); CDP-DG(a-17:0/a-13:0); CL(a-13:0/a-13:0/a-17:0/a-13:0); Coenzyme A; Cytidine monophosphate; Cytidine triphosphate; Dihydroxyacetone phosphate; Glycerol 3-phosphate; Hydrogen Ion; LPA(a-13:0/0:0); NAD; NADH; PA(a-13:0/a-13:0); PG(a-13:0/a-13:0); PGP(a-13:0/a-13:0); Phosphate; Pyrophosphate; Water

## Description
Cardiolipin (CL) is an important component of the inner mitochondrial membrane where it constitutes about 20% of the total lipid composition. It is essential for the optimal function of numerous enzymes that are involved in mitochondrial energy metabolism. (Wikipedia) Cardiolipin biosynthesis occurs mainly in the mitochondria, but there also exists an alternative synthesis route for CDP-diacylglycerol that takes place in the endoplasmic reticulum. This second route may supplement this pathway. All membrane-localized enzymes are coloured dark green in the image. First, dihydroxyacetone phosphate (or glycerone phosphate) from glycolysis is used by the cytosolic enzyme glycerol-3-phosphate dehydrogenase [NAD(+)] to synthesize sn-glycerol 3-phosphate. Second, the mitochondrial outer membrane enzyme glycerol-3-phosphate acyltransferase esterifies an acyl-group to the sn-1 position of sn-glycerol 3-phosphate to form 1-acyl-sn-glycerol 3-phosphate (lysophosphatidic acid or LPA). Third, the enzyme 1-acyl-sn-glycerol-3-phosphate acyltransferase converts LPA into phosphatidic acid (PA or 1,2-diacyl-sn-glycerol 3-phosphate) by esterifying an acyl-group to the sn-2 position of the glycerol backbone. PA is then transferred to the inner mitochondrial membrane to continue cardiolipin synthesis. Fourth, magnesium-dependent phosphatidate cytidylyltransferase catalyzes the conversion of PA into CDP-diacylglycerol. Fifth, CDP-diacylglycerol--glycerol-3-phosphate 3-phosphatidyltransferase synthesizes phosphatidylglycerophosphate (PGP). Sixth, phosphatidylglycerophosphatase and protein-tyrosine phosphatase dephosphorylates PGP to form phosphatidylglycerol (PG). Last, cardiolipin synthase catalyzes the synthesis of cardiolipin by transferring a phosphatidyl group from a second CDP-diacylglycerol to PG. It requires a divalent metal cation cofactor. Newly synthesized cardiolipins undergo remodeling, a process carried out by the enzyme tafazzin. A mutated tafazzin gene disrupts this post-synthetic remodeling and causes Barth syndrome (BTHS), an X-linked human disease (PMID: 16973164). BTHS patients seem to lack acyl specificity and consequently, many potential cardiolipin species can exist (PMID: 16226238).

## References
PMID 16678169, PMID 21173190, PMID 22409430, PMID 18238778, PMID 16460752, PMID 24549054, PMID 7772607, PMID 14702039, PMID 17974005